1953021.0 (lanl/friendlyNets): Fructose and mannose metabolism
Organism: Selenomonadaceae bacterium UBA2829
8 reactions and 8 genes.
The model file names no subsystems; reactions are grouped by the subsystem or pathway that their identifiers have in BiGG, VMH, KEGG or MetaCyc, so a group may be only a fragment of its pathway.

- GDP-mannose -> H2O + GDP-4-dehydro-D-rhamnose in the cytosol. GDP-mannose 4,6-hydro-lyase (GDP-4-dehydro-6-deoxy-D-mannose-forming) (EC 4.2.1.47), encoded by MCR5834403.1.
- GDP-L-fucose + NADP <-> NADPH + H+ + GDP-4-dehydro-D-rhamnose in the cytosol. GDP-L-fucose:NADP+ 4-oxidoreductase (3,5-epimerizing) (EC 1.1.1.271), encoded by MCR5834406.1.
- ATP + D-fructose-1-phosphate -> ADP + H+ + D-fructose-1,6-bisphosphate in the cytosol. ATP:D-fructose-1-phosphate 6-phosphotransferase (EC 2.7.1.56), encoded by MCR5834006.1.
- D-Mannose + ATP -> D-mannose-6-phosphate + ADP + H+ in the cytosol. ATP:D-mannose 6-phosphotransferase (EC 2.7.1.1, 2.7.1.7), encoded by MCR5834626.1.
- D-mannose-6-phosphate <-> D-Mannose1-phosphate in the cytosol. D-Mannose 6-phosphate 1,6-phosphomutase (EC 5.4.2.8), encoded by MCR5834639.1 or MCR5834785.1.
- Sorbitol 6-phosphate + NAD <-> NADH + H+ + D-fructose-6-phosphate in the cytosol. D-sorbitol-6-phosphate:NAD 2-oxidoreductase (EC 1.1.1.140), encoded by MCR5833539.1.
- D-fructose-1-phosphate <-> D-Glyceraldehyde + Glycerone-phosphate in the cytosol. D-Fructose 1-phosphate D-glyceraldehyde-3-phosphate-lyase (EC 4.1.2.13), encoded by MCR5833555.1.
- ATP + D-Fructose -> 6-O-phosphonato-beta-D-fructofuranose + ADP + H+ in the cytosol. ATP:D-fructose 6-phosphotransferase (EC 2.7.1.1, 2.7.1.4), no gene assigned.

Genes: MCR5834403.1, MCR5834006.1, MCR5834626.1, MCR5833539.1, MCR5833555.1, MCR5834406.1, MCR5834639.1, MCR5834785.1